# Chloroalkane and chloroalkene degradation - Pseudoalteromonas sp. Xi13
KEGG pathway pxsi00625
Organism: Pseudoalteromonas sp. Xi13 (Prokaryotes > Bacteria > other Gammaproteobacteria > Pseudoalteromonas)
Genes are placed on KEGG's reference pathway by orthology. The organism may not use every step.
Only part of this genome's gene assignments is listed here.
Class: Metabolism > Xenobiotics biodegradation and metabolism

[Reactions]
- Chloroacetic acid => Glycolate. Chloroacetic acid + H2O <=> Glycolate + Hydrochloric acid (R05287, EC 3.8.1.2). Catalysed by 2-haloacid dehalogenase: EJ103_06590.
- trans-3-Chloro-2-propene-1-ol => trans-3-Chloroallyl aldehyde. trans-3-Chloro-2-propene-1-ol + NAD+ <=> trans-3-Chloroallyl aldehyde + NADH + H+ (R05233, EC 1.1.1.1). Catalysed by S-(hydroxymethyl)glutathione dehydrogenase / alcohol dehydrogenase: EJ103_07640.
- cis-3-Chloro-2-propene-1-ol => cis-3-Chloroallyl aldehyde. cis-3-Chloro-2-propene-1-ol + NAD+ <=> cis-3-Chloroallyl aldehyde + NADH + H+ (R05234, EC 1.1.1.1). Catalysed by S-(hydroxymethyl)glutathione dehydrogenase / alcohol dehydrogenase: EJ103_07640.
